Cardiolipin Biosynthesis CL(16:0/18:1(9Z)/14:0/20:3(11Z,14Z,17Z)) (SMP0206177)

Organism: Homo sapiens
Category: Metabolite Pathway / Metabolic

Summary
Cardiolipin (CL) is an important component of the inner mitochondrial membrane where it constitutes about 20% of the total lipid composition. It is essential for the optimal function of numerous enzymes that are involved in mitochondrial energy metabolism (Wikipedia). Cardiolipin biosynthesis occurs mainly in the mitochondria, but there also exists an alternative synthesis route for CDP-diacylglycerol that takes place in the endoplasmic reticulum. This second route may supplement this pathway. All membrane-localized enzymes are coloured dark green in the image. First, dihydroxyacetone phosphate (or glycerone phosphate) from glycolysis is used by the cytosolic enzyme glycerol-3-phosphate dehydrogenase [NAD(+)] to synthesize sn-glycerol 3-phosphate. Second, the mitochondrial outer membrane enzyme glycerol-3-phosphate acyltransferase esterifies an acyl-group to the sn-1 position of sn-glycerol 3-phosphate to form 1-acyl-sn-glycerol 3-phosphate (lysophosphatidic acid or LPA). Third, the enzyme 1-acyl-sn-glycerol-3-phosphate acyltransferase converts LPA into phosphatidic acid (PA or 1,2-diacyl-sn-glycerol 3-phosphate) by esterifying an acyl-group to the sn-2 position of the glycerol backbone. PA is then transferred to the inner mitochondrial membrane to continue cardiolipin synthesis. Fourth, magnesium-dependent phosphatidate cytidylyltransferase catalyzes the conversion of PA into CDP-diacylglycerol. Fifth, CDP-diacylglycerol--glycerol-3-phosphate 3-phosphatidyltransferase synthesizes phosphatidylglycerophosphate (PGP). Sixth, phosphatidylglycerophosphatase and protein-tyrosine phosphatase dephosphorylates PGP to form phosphatidylglycerol (PG). Last, cardiolipin synthase catalyzes the synthesis of cardiolipin by transferring a phosphatidyl group from a second CDP-diacylglycerol to PG. It requires a divalent metal cation cofactor.

Reactions among these elements
1. Dihydroxyacetone phosphate + NADH => Glycerol 3-phosphate + NAD; catalyst: Glycerol-3-phosphate dehydrogenase [NAD(+)], cytoplasmic (GPD1)
2. LysoPA(16:0/0:0) + Oleoyl-CoA => PA(16:0/18:1(9Z)) + Coenzyme A; catalyst: 1-Acyl-sn-glycerol-3-phosphate acyltransferase epsilon (AGPAT5)
3. Cytidine triphosphate + PA(16:0/18:1(9Z)) => Pyrophosphate + CDP-DG(16:0/18:1(9Z)); catalyst: Phosphatidate cytidylyltransferase 2 (CDS2)
4. CDP-DG(16:0/18:1(9Z)) + Glycerol 3-phosphate => PGP(16:0/18:1(9Z)) + Cytidine monophosphate; catalyst: CDP-diacylglycerol--glycerol-3-phosphate 3-phosphatidyltransferase, mitochondrial (PGS1)

Proteins
Glycerol-3-phosphate dehydrogenase [NAD(+)], cytoplasmic (GPD1, P21695); 1-Acyl-sn-glycerol-3-phosphate acyltransferase epsilon (AGPAT5, Q9NUQ2); Phosphatidate cytidylyltransferase 2 (CDS2, O95674); CDP-diacylglycerol--glycerol-3-phosphate 3-phosphatidyltransferase, mitochondrial (PGS1, Q32NB8); Phosphatidylglycerophosphatase and protein-tyrosine phosphatase 1 (PTPMT1, Q8WUK0); Cardiolipin synthase (CRLS1, Q9UJA2); Glycerol-3-phosphate acyltransferase

Genes in the diagram
GPAM

Metabolites
CDP-DG(16:0/18:1(9Z)); Coenzyme A; Cytidine monophosphate; Cytidine triphosphate; Dihydroxyacetone phosphate; Glycerol 3-phosphate; Hydrogen Ion; LysoPA(16:0/0:0); NAD; NADH; Oleoyl-CoA; PA(16:0/18:1(9Z)); PG(16:0/16:0); PGP(16:0/18:1(9Z)); Phosphate; Pyrophosphate; Water

References
PMID 16678169, PMID 21173190, PMID 22409430, PMID 18238778, PMID 16460752, PMID 24549054, PMID 7772607, PMID 14702039, PMID 17974005